MetaCyc:L-valine degradation I in an organism or community that the file does not name
Subsystem of Model Exported from COBRA Toolbox (emilpaulitz/PCM), a genome-scale metabolic model of an organism or community that the file does not name. It holds 5 reactions and 1 gene.

- alpha-Ketoglutarate, 2-Oxoglutarate + L-Valine -> Glutamate + 3-Methyl-2-oxobutanoate in the chloroplast. L-Valine:2-oxoglutarate aminotransferase (EC 2.6.1.42), encoded by ATZin9_3G45160.
- Glutamate + 3-Methyl-2-oxobutanoate -> alpha-Ketoglutarate, 2-Oxoglutarate + L-Valine in the chloroplast. L-Valine:2-oxoglutarate aminotransferase (reversible) (EC 2.6.1.42), encoded by ATZin9_3G45160.
- H2O, water + 2-Methylprop-2-enoyl-CoA -> (S)-3-Hydroxyisobutyryl-CoA in the chloroplast. (S)-3-hydroxyisobutyryl-CoA hydro-lyase, no gene assigned. Evidence and GPR from Uniprot or BRENDA
- (S)-3-Hydroxyisobutyryl-CoA -> H2O, water + 2-Methylprop-2-enoyl-CoA in the chloroplast. (S)-3-hydroxyisobutyryl-CoA hydro-lyase (reversible), no gene assigned. Evidence and GPR from Uniprot or BRENDA
- H2O, water + (S)-3-Hydroxyisobutyryl-CoA -> 4 H+, proton + (S)-3-Hydroxyisobutyrate + CoA in the chloroplast. (S)-3-hydroxyisobutyryl-CoA hydrolase, no gene assigned. Evidence and GPR from Uniprot or BRENDA